Thiamine metabolism in Haemophilus influenzae F3047
Subsystem of Path2Models BMID000000141952, a genome-scale metabolic model of Haemophilus influenzae F3047. It holds 10 reactions and 13 genes.
The model assigns no subsystems; reactions are grouped by the KEGG pathway of their KEGG reaction, so a group may be only a fragment of its pathway. Arrows are two-way because the pipeline did not curate directions.

1. Thiamin hydrolase (MNXR59331_i), EC 3.5.99.2
   H2O + Thiamine <=> H(+) + 4-amino-5-hydroxymethyl-2-methylpyrimidine + 5-(2-hydroxyethyl)-4-methylthiazole  (intracellular)
   Genes: HICON_11180
   KEGG R02133

2. ATP:4-amino-5-hydroxymethyl-2-methylpyrimidine 5-phosphotransferase (MNXR2985_i), EC 2.7.1.49
   H(+) + ADP + 4-amino-2-methyl-5-phosphonatomethylpyrimidine(2-) <=> ATP + 4-amino-5-hydroxymethyl-2-methylpyrimidine  (intracellular)
   Genes: HICON_09980
   KEGG R03471

3. ATP:4-methyl-5-(2-hydroxyethyl)-thiazole 2-phosphotransferase (MNXR2946_i), EC 2.7.1.50
   H(+) + ADP + 4-methyl-5-(2-phosphonatooxyethyl)thiazole(2-) <=> ATP + 5-(2-hydroxyethyl)-4-methylthiazole  (intracellular)
   Genes: HICON_09990 or MetaCyc_GJ9O_753_MONOMER
   KEGG R04448

4. L-cysteine:[ThiI] sulfurtransferase (MNXR48815_i), EC 2.8.1.7
   L-cysteine zwitterion + [Enzyme]-cysteine <=> L-alanine zwitterion + [Enzyme]-S-sulfanylcysteine  (intracellular)
   Genes: HICON_10990
   KEGG R07460

5. R07461 (MNXR17315_i)
   [Enzyme]-S-sulfanylcysteine + C15813 <=> C15814  (intracellular)
   Genes: HICON_17340
   KEGG R07461

6. ATP:4-amino-2-methyl-5-phosphomethylpyrimidine phosphotransferase (MNXR55840_i), EC 2.7.4.7
   2-Methyl-4-amino-5-hydroxymethylpyrimidine diphosphate + ADP <=> ATP + 4-amino-2-methyl-5-phosphonatomethylpyrimidine(2-)  (intracellular)
   Genes: HICON_09980 or MetaCyc_GJ9O_752_MONOMER
   KEGG R04509

7. 2-methyl-4-amino-5-hydroxymethylpyrimidine-diphosphate:4-methyl-5-(2-phosphoethyl)-thiazole 2-methyl-4-aminopyridine-5-methenyltransferase (MNXR55960_i), EC 2.5.1.3
   H(+) + 2-Methyl-4-amino-5-hydroxymethylpyrimidine diphosphate + 4-methyl-5-(2-phosphonatooxyethyl)thiazole(2-) <=> diphosphate(3-) + thiamine(1+) monophosphate(2-)  (intracellular)
   Genes: HICON_09970 or MetaCyc_GJ9O_751_MONOMER
   KEGG R03223

8. ATP:thiamin-phosphate phosphotransferase (MNXR55959_i), EC 2.7.4.16
   ATP + thiamine(1+) monophosphate(2-) <=> ADP + Thiamine diphosphate  (intracellular)
   Genes: HICON_17870 or MetaCyc_GJ9O_1383_MONOMER
   KEGG R00617

9. Thiamin diphosphate phosphohydrolase (MNXR55934_i), EC 3.6.1.15
   H2O + Thiamine diphosphate <=> H(+) + thiamine(1+) monophosphate(2-) + phosphate  (intracellular)
   Genes: HICON_17870
   KEGG R00615

10. 1-Deoxy-D-xylulose-5-phosphate pyruvate-lyase (carboxylating) (MNXR1819_i), EC 2.2.1.7
   H(+) + pyruvate + D-glyceraldehyde 3-phosphate <=> CO(2) + 1-deoxy-D-xylulose 5-phosphate(2-)  (intracellular)
   Genes: HICON_17360 or MetaCyc_GJ9O_1434_MONOMER
   KEGG R05636

Genes: HICON_17870, MetaCyc_GJ9O_1383_MONOMER, HICON_11180, HICON_17340, HICON_10990, HICON_09990, MetaCyc_GJ9O_753_MONOMER, HICON_09980, MetaCyc_GJ9O_752_MONOMER, HICON_09970, MetaCyc_GJ9O_751_MONOMER, HICON_17360, MetaCyc_GJ9O_1434_MONOMER